One subsystem of KBase model GCF_001578185.1, a genome-scale metabolic model of Peribacillus simplex: 3 reactions and 3 genes.
The model file names no subsystems; reactions are grouped by the subsystem or pathway that their identifiers have in BiGG, VMH, KEGG or MetaCyc, so a group may be only a fragment of its pathway.

1. UDP-N-acetylmuramate:L-alanine ligase (ADP-forming), EC 6.3.2.8
   ATP + L-Alanine + UDP-MurNAc => ADP + Phosphate + H+ + UDP-N-acetylmuramoyl-L-alanine  (cytosol)
   Genes: UP17_RS18495

2. UDP-N-acetylmuramoyl-L-alanine:D-glutamate ligase(ADP-forming), EC 6.3.2.9
   ATP + D-Glutamate + UDP-N-acetylmuramoyl-L-alanine => ADP + Phosphate + H+ + UDP-N-acetylmuramoyl-L-alanyl-D-glutamate  (cytosol)
   Genes: UP17_RS07290

3. glutamate racemase, EC 5.1.1.3
   L-Glutamate <=> D-Glutamate  (cytosol)
   Genes: UP17_RS17840

Genes: UP17_RS18495, UP17_RS07290, UP17_RS17840

Subsystem: D-Glutamine and D-glutamate metabolism